Phenylobacterium-zucineum (paromita98/RECONSTRUCTION-OF-GENOME-SCALE-METABOLIC-MODEL): the visual cycle I (vertebrates)
Organism: Phenylobacterium zucineum
3 reactions and 1 gene.

1. Phosphatidylcholine:retinol-(cellular-retinol-binding-protein) O-acyltransferase, EC 2.3.1.135
   Lecithin + Retinol-(cellular-retinol-binding-protein) ⇌ 3-Lysolecithin + Retinyl-ester-(cellular-retinol-binding-protein)  (cytosol)
   Genes: NC_011144_1_2950815_2948989

2. phosphatidylcholine:retinol O-acyltransferase, EC 2.3.1.135
   Retinol + Lecithin ⇌ 3-Lysolecithin + Retinyl ester  (cytosol)
   Genes: NC_011144_1_2950815_2948989

3. phosphatidylcholine:retinol O-acyltransferase, EC 2.3.1.135
   11-cis-Retinol + Palmitoylphosphatidylcholine ⇌ 3-Lysolecithin + 11-cis-Retinyl palmitate  (cytosol)
   Genes: NC_011144_1_2950815_2948989